One subsystem of AGORA2 Streptococcus pneumoniae GA17545, a genome-scale metabolic model of Streptococcus pneumoniae GA17545, version 2.01: 52 reactions and 19 genes.

- N-Acetyl-beta-D-mannosaminyl-1,4-N-acetyl-D- glucosaminyldiphosphoundecaprenol + 45 CDPglycerol ⇌ 45 CMP + 45 H+ + Prenol-45n teichoic acid in the cytosol. CDP-glycerol polyglycerophosphate glycerophosphotransferase, no gene assigned.
- 45 D-alanine + 45 ATP + Prenol-45n teichoic acid → 45 AMP + 45 H2O + 45 Diphosphate + Prenol-45n teichoic acid-alanine substituted in the cytosol. D-alanine-polyphosphoribitol ligase, encoded by CN08_RS13420 and CN08_RS13435 and CN08_RS13425 and unknown gene.
- Peptidoglycan polymer (n-1 subunits) + Prenol-45n teichoic acid-alanine substituted ⇌ glycerol teichoic acid (n=45), linked, D-ala substituted + Undecaprenyl phosphate in the cytosol. Teichoic acid D-alanine substituted export, no gene assigned.
- UDP-N-acetyl-alpha-D-glucosamine(2-) + Undecaprenyl phosphate → UMP + Undecaprenyl diphospho N-acetyl-glucosamine in the cytosol. UDP-N-acetylglucosamine:undecaprenylphosphate N-acetylglucosamine -1-phosphate transferase (EC 2.7.8.33), no gene assigned.
- H2O + 30 UDP-N-acetyl-D-galactosamine(2-) + 30 UDPglucose ⇌ minor teichoic acid (acetylgalactosamine glucose phosphate, n=30) + 30 UDP + 30 UMP in the cytosol. Minor teichoic acid synthesis (n=30), no gene assigned.
- UDP-N-acetylmuramoyl-L-alanyl-gamma-D-glutamyl-L-lysyl-D-alanyl-D-alanine + Undecaprenyl phosphate → Undecaprenyl-diphospho-N-acetylmuramoyl-L-alanyl-gamma-D-glutamyl-L-lysyl-D-alanyl-D-alanine + UMP in the cytosol. phospho-N-acetylmuramoyl-pentapeptide-transferase (gamma-glutamate) (EC 2.7.8.13), encoded by CN08_RS04635.
- Undecaprenyl-diphospho-N-acetylmuramoyl-L-alanyl-gamma-D-glutamyl-L-lysyl-D-alanyl-D-alanine + UDP-N-acetyl-alpha-D-glucosamine(2-) → H+ + Undecaprenyl-diphospho-N-acetylmuramoyl-(N-acetylglucosamine)-L-alanyl-gamma-D-glutamyl-L-lysyl-D-alanyl-D-alanine + UDP in the cytosol. UDP-N-acetylglucosamine-N-acetylmuramyl-(pentapeptide)pyrophosphoryl-undecaprenol N-acetylglucosamine transferase (EC 2.4.1.227), encoded by CN08_RS06235.
- ATP + Ammonium + Undecaprenyl-diphospho-N-acetylmuramoyl-(N-acetylglucosamine)-L-alanyl-gamma-D-glutamyl-L-lysyl-D-alanyl-D-alanine → ADP + H+ + phosphate + Undecaprenyl-diphospho-N-acetylmuramoyl-(N-acetylglucosamine)-L-alanyl-D-isoglutaminyl-L-lysyl-D-alanyl-D-alanine in the cytosol. glutamine synthetase (uaaGgla) (EC 6.3.1.2), encoded by CN08_RS05430.
- Undecaprenyl phosphate + UDP-N-acetylmuramoyl-L-alanyl-D-glutamyl-meso-2,6-diaminopimeloyl-D-alanyl-D-alanine → Undecaprenyl-diphospho-N-acetylmuramoyl-L-alanyl-D-glutamyl-meso-2,6-diaminopimeloyl-D-alanyl-D-alanine + UMP in the cytosol. phospho-N-acetylmuramoyl-pentapeptide-transferase (meso-2,6-diaminopimelate) (EC 2.7.8.13), encoded by CN08_RS04635.
- UDP-N-acetyl-alpha-D-glucosamine(2-) + Undecaprenyl-diphospho-N-acetylmuramoyl-L-alanyl-D-glutamyl-meso-2,6-diaminopimeloyl-D-alanyl-D-alanine → H+ + Undecaprenyl-diphospho-N-acetylmuramoyl-(N-acetylglucosamine)-L-ala-D-glu-meso-2,6-diaminopimeloyl-D-ala-D-ala + UDP in the cytosol. UDP-N-acetylglucosamine-N-acetylmuramyl-(pentapeptide)pyrophosphoryl-undecaprenol N-acetylglucosamine transferase (EC 2.4.1.227), encoded by CN08_RS06235.
- ATP + Ammonium + Undecaprenyl-diphospho-N-acetylmuramoyl-(N-acetylglucosamine)-L-ala-D-glu-meso-2,6-diaminopimeloyl-D-ala-D-ala → ADP + H+ + phosphate + Undecaprenyl-diphospho-N-acetylmuramoyl-(N-acetylglucosamine)-L-alanyl-D-glutaminyl-meso-2,6-diaminopimeloyl-D-alanyl-D-alanine in the cytosol. glutamine synthetase (uaagmda) (EC 6.3.1.2), encoded by CN08_RS05430.
- Peptidoglycan polymer (n-1 subunits) + H+ + Undecaprenyl-diphospho-N-acetylmuramoyl-(N-acetylglucosamine)-L-ala-D-glu-meso-2,6-diaminopimeloyl-D-ala-D-ala → Peptidoglycan polymer (n subunits) + CO2 + Undecaprenyl diphosphate in the cytosol. Peptidoglycan subunit synthesis, encoded by CN08_RS04780 or CN08_RS12515 or CN08_RS13035.
- H2O + Undecaprenyl diphosphate → H+ + phosphate + Undecaprenyl phosphate in the cytosol. undecaprenyl-diphosphatase (EC 3.6.1.27), no gene assigned.
- Peptidoglycan polymer (n-1 subunits) + Prenol-45n teichoic acid-glucose substituted ⇌ glycerol teichoic acid (n=45), linked, glucose substituted + Undecaprenyl phosphate in the cytosol. Teichoic acid glucose substituted export, no gene assigned.
- Peptidoglycan polymer (n-1 subunits) + Prenol-45n teichoic acid ⇌ glycerol teichoic acid (n=45), linked, unsubstituted + Undecaprenyl phosphate in the cytosol. Teichoic acid unsubstituted export, no gene assigned.
- Prenol-45n teichoic acid + 45 UDPglucose ⇌ 45 H+ + Prenol-45n teichoic acid-glucose substituted + 45 UDP in the cytosol. Polyglycerol-phosphate alpha-glucosyltransferase, no gene assigned.
- Acetyl-CoA + D-Glucosamine 1-phosphate → N-Acetyl-D-glucosamine 1-phosphate + CoA + H+ in the cytosol. glucosamine-1-phosphate N-acetyltransferase (EC 2.3.1.157), encoded by 886289.3.958_5_4.peg.
- ATP + Ammonium + Undecaprenyl-diphospho-N-acetylmuramoyl-(N-acetylglucosamine)-L-alanyl-D-glutamyl-L-lysyl-D-alanyl-D-alanine → ADP + H+ + phosphate + Undecaprenyl-diphospho-N-acetylmuramoyl-(N-acetylglucosamine)-L-alanyl-D-glutaminyl-L-lysyl-D-alanyl-D-alanine in the cytosol. glutamine synthetase (uaaAgld) (EC 6.3.1.2), encoded by CN08_RS05430.
- Glycerol 3-phosphate + fa6coa,Iso-C16:0 CoA Isohexadecanoyl-CoA ⇌ 1-hexadecanoyl-sn-glycerol 3-phosphate + CoA in the cytosol. Hexadecanoyl(palmitoyl)-glycerol-3-phosphate O-acyltransferase, encoded by CN08_RS06980 and CN08_RS03320.
- 1,2-Diisoheptadecanoyl-sn-glycerol + UDPglucose ⇌ H+ + Monoglucosyl-1,2 diisoheptadecanoylglycerol + UDP in the cytosol. isoheptadecanoyl-UDP-glucosyltransferase (monoglucosyl), no gene assigned.
- Monoglucosyl-1,2 diisoheptadecanoylglycerol + UDPglucose ⇌ Diglucosyl-1,2 diisoheptadecanoylglycerol + H+ + UDP in the cytosol. isoheptadecanoyl-UDP-glucosyltransferase (diglucosyl), no gene assigned.
- 24 CDPglycerol + Diglucosyl-1,2 diisoheptadecanoylglycerol ⇌ 24 CMP + 24 H+ + Isoheptadecanoyllipoteichoic acid (n=24), linked, unsubstituted in the cytosol. isoheptadecanoyl-lipoteichoic acid synthesis (n=24), linked, unsubstituted (EC 2.7.8.12), no gene assigned.
- Isoheptadecanoyllipoteichoic acid (n=24), linked, unsubstituted + 24 UDPglucose ⇌ 24 H+ + Isoheptadecanoyllipoteichoic acid (n=24), linked, glucose substituted + 24 UDP in the cytosol. Isoheptadecanoyl-lipoteichoic acid synthesis n=24 linked glucose substituted, no gene assigned.
- 24 D-alanine + 24 ATP + Isoheptadecanoyllipoteichoic acid (n=24), linked, unsubstituted → 24 AMP + 24 H2O + Isoheptadecanoyllipoteichoic acid (n=24), linked, D-alanine substituted + 24 Diphosphate in the cytosol. Isoheptadecanoyl-lipoteichoic acid synthesis n=24 unlinked D-alanine substituted, encoded by CN08_RS13420.
- Isoheptadecanoyllipoteichoic acid (n=24), linked, unsubstituted + 24 UDP-N-acetyl-alpha-D-glucosamine(2-) ⇌ 24 H+ + Isoheptadecanoyllipoteichoic acid (n=24), linked, N-acetyl-D-glucosamine + 24 UDP in the cytosol. isoheptadecanoyl-lipoteichoic acid synthesis (n=24), linked, N-acetylglucosamine substituted (EC 2.7.8.-), no gene assigned.
- D-Glucosamine 1-phosphate ⇌ D-Glucosamine 6-phosphate in the cytosol. phosphoglucosamine mutase (EC 5.4.2.10), encoded by 886289.3.1508_3.peg.
- Glycerol 3-phosphate + Stearoyl-CoA (n-C18:0CoA) → 1-octadecanoyl-sn-glycerol 3-phosphate + CoA in the cytosol. Stearoyl-glycerol-3-phosphate O-acyltransferase, encoded by CN08_RS03320 and CN08_RS06980.
- 1,2-Diacyl-sn-glycerol (dioctadecanoyl, n-C18:0) + UDPglucose → H+ + Monoglucosyl-1,2 distearoylglycerol + UDP in the cytosol. Stearoyl-UDP-glucosyltransferase monoglucosyl, no gene assigned.
- Monoglucosyl-1,2 distearoylglycerol + UDPglucose → Diglucosyl-1,2 distearoylglycerol + H+ + UDP in the cytosol. Stearoyl-UDP-glucosyltransferase diglucosyl, no gene assigned.
- 24 CDPglycerol + Diglucosyl-1,2 distearoylglycerol ⇌ 24 CMP + 24 H+ + Stearoyllipoteichoic acid (n=24), linked, unsubstituted in the cytosol. stearoyl-lipoteichoic acid synthesis (n=24), linked, unsubstituted (EC 2.7.8.12), no gene assigned.
- Stearoyllipoteichoic acid (n=24), linked, unsubstituted + 24 UDPglucose ⇌ 24 H+ + Stearoyllipoteichoic acid (n=24), linked, glucose substituted + 24 UDP in the cytosol. Stearoyl-lipoteichoic acsd synthesis n=24 linked glucose substituted, no gene assigned.
- 24 D-alanine + 24 ATP + Stearoyllipoteichoic acid (n=24), linked, unsubstituted → 24 AMP + 24 H2O + 24 Diphosphate + Stearoyllipoteichoic acid (n=24), linked, D-alanine substituted in the cytosol. Stearoyl-lipoteichoic acid synthesis n=24 unlinked D-alanine substituted, encoded by CN08_RS13420.
- Stearoyllipoteichoic acid (n=24), linked, unsubstituted + 24 UDP-N-acetyl-alpha-D-glucosamine(2-) ⇌ 24 H+ + Stearoyllipoteichoic acid (n=24), linked, N-acetyl-D-glucosamine + 24 UDP in the cytosol. stearoyl-lipoteichoic acid synthesis (n=24), linked, N-acetylglucosamine substituted (EC 2.7.8.-), no gene assigned.
- Glycerol 3-phosphate + Tetradecanoyl-CoA (n-C14:0CoA) ⇌ 1-tetradecanoyl-sn-glycerol 3-phosphate + CoA in the cytosol. Tetradecanoyl-CoA(myristoyl)-glycerol-3-phosphate O-acyltransferase, encoded by CN08_RS03320 and CN08_RS06980.
- dTDP-4-dehydro-6-deoxy-alpha-D-glucose(2-) → dTDP-4-dehydro-6-deoxy-L-mannose(2-) in the cytosol. DTDP-4-Dehydrorhamnose 3, 5-Epimerase (EC 5.1.3.13), encoded by CN08_RS04745.
- 24 CDPglycerol + Diglucosyl-1,2 dianteisoheptadecanoylglycerol ⇌ Anteisoheptadecanoyllipoteichoic acid (n=24), linked, unsubstituted + 24 CMP + 24 H+ in the cytosol. anteisoheptadecanoyl-lipoteichoic acid synthesis (n=24), linked, unsubstituted (EC 2.7.8.12), no gene assigned.
- Anteisoheptadecanoyllipoteichoic acid (n=24), linked, unsubstituted + 24 UDPglucose ⇌ Anteisoheptadecanoyllipoteichoic acid (n=24), linked, glucose substituted + 24 H+ + 24 UDP in the cytosol. Anteisoheptadecanoyl-lipoteichoic acid synthesis n=24 linked glucose substituted, no gene assigned.
- Anteisoheptadecanoyllipoteichoic acid (n=24), linked, unsubstituted + 24 D-alanine + 24 ATP → Anteisoheptadecanoyllipoteichoic acid (n=24), linked, D-alanine substituted + 24 AMP + 24 H2O + 24 Diphosphate in the cytosol. Anteisoheptadecanoyl-lipoteichoic acid synthesis n=24 unlinked D-alanine substituted, encoded by CN08_RS13420.
- Anteisoheptadecanoyllipoteichoic acid (n=24), linked, unsubstituted + 24 UDP-N-acetyl-alpha-D-glucosamine(2-) ⇌ Anteisoheptadecanoyllipoteichoic acid (n=24), linked, N-acetyl-D-glucosamine + 24 H+ + 24 UDP in the cytosol. anteisoheptadecanoyl-lipoteichoic acid synthesis (n=24), linked, N-acetylglucosamine substituted (EC 2.7.8.-), no gene assigned.
- 24 D-alanine + 24 ATP + Myristoyllipoteichoic acid (n=24), linked, unsubstituted → 24 AMP + 24 H2O + Myristoyllipoteichoic acid (n=24), linked, D-alanine substituted + 24 Diphosphate in the cytosol. Myristoyl-lipoteichoic acid synthesis n=24 unlinked D-alanine substituted, encoded by CN08_RS13420.
- 24 D-alanine + 24 ATP + Palmitoyllipoteichoic acid (n=24), linked, unsubstituted → 24 AMP + 24 H2O + Palmitoyllipoteichoic acid (n=24), linked, D-alanine substituted + 24 Diphosphate in the cytosol. Palmitoyl-lipoteichoic acid synthesis n=24 unlinked D-alanine substituted, encoded by CN08_RS13420.
- Anteisopentadecanoyllipoteichoic acid (n=24), linked, unsubstituted + 24 D-alanine + 24 ATP → Anteisopentadecanoyllipoteichoic acid (n=24), linked, D-alanine substituted + 24 AMP + 24 H2O + 24 Diphosphate in the cytosol. Anteisopentadecanoyl-lipoteichoic acid synthesis n=24 unlinked D-alanine substituted, encoded by CN08_RS13420.
- 24 D-alanine + 24 ATP + Isotetradecanoyllipoteichoic acid (n=24), linked, unsubstituted → 24 AMP + 24 H2O + Isotetradecanoyllipoteichoic acid (n=24), linked, D-alanine substituted + 24 Diphosphate in the cytosol. Isotetradecanoyl-lipoteichoic acid synthesis n=24 unlinked D-alanine substituted, encoded by CN08_RS13420.
- 24 D-alanine + 24 ATP + Isopentadecanoyllipoteichoic acid (n=24), linked, unsubstituted → 24 AMP + 24 H2O + Isopentadecanoyllipoteichoic acid (n=24), linked, D-alanine substituted + 24 Diphosphate in the cytosol. Isopentadecanoyl-lipoteichoic acid synthesis n=24 unlinked D-alanine substituted, encoded by CN08_RS13420.
- 24 D-alanine + 24 ATP + Isohexadecanoyllipoteichoic acid (n=24), linked, unsubstituted → 24 AMP + 24 H2O + Isohexadecanoyllipoteichoic acid (n=24), linked, D-alanine substituted + 24 Diphosphate in the cytosol. Isohexadecanoyl-lipoteichoic acid synthesis n=24 unlinked D-alanine substituted, encoded by CN08_RS13420.
- H+ + NADPH + UDP-N-acetyl-3-O-(1-carboxyvinyl)-D-glucosamine → NADP+ + UDP-N-acetylmuramate in the cytosol. UDP-N-acetylenolpyruvoylglucosamine reductase (EC 1.1.1.158), encoded by CN08_RS09470.
- L-alanine + ATP + UDP-N-acetylmuramate → ADP + H+ + phosphate + UDP-N-acetylmuramoyl-L-alanine in the cytosol. UDP-N-acetylmuramoyl-L-alanine synthetase (EC 6.3.2.8), encoded by CN08_RS10075.
- ATP + D-Glutamate + UDP-N-acetylmuramoyl-L-alanine → ADP + H+ + phosphate + UDP-N-acetylmuramoyl-L-alanyl-D-glutamate in the cytosol. UDP-N-acetylmuramoyl-L-alanyl-D-glutamate synthetase (EC 6.3.2.9), encoded by CN08_RS06230.
- meso-2,6-Diaminoheptanedioate + ATP + UDP-N-acetylmuramoyl-L-alanyl-D-glutamate → ADP + H+ + phosphate + UDP-N-acetylmuramoyl-L-alanyl-D-gamma-glutamyl-meso-2,6-diaminopimelate in the cytosol. UDP-N-acetylmuramoyl-L-alanyl-D-glutamyl-meso-2,6-diaminopimelate synthetase (EC 6.3.2.13), no gene assigned.
- D-Alanyl-D-alanine + ATP + UDP-N-acetylmuramoyl-L-alanyl-D-gamma-glutamyl-meso-2,6-diaminopimelate → ADP + H+ + phosphate + UDP-N-acetylmuramoyl-L-alanyl-D-glutamyl-meso-2,6-diaminopimeloyl-D-alanyl-D-alanine in the cytosol. UDP-N-acetylmuramoyl-L-alanyl-D-glutamyl-meso-2,6-diaminopimeloyl-D-alanyl-D-alanine synthetase (EC 6.3.2.15), no gene assigned.
- Farnesyl diphosphate + 8 Isopentenyl diphosphate → 8 Diphosphate + Undecaprenyl diphosphate in the cytosol. Undecaprenyl diphosphate synthase (EC 2.5.1.31), encoded by CN08_RS04290.
- 2-Octaprenyl-6-methoxy-1,4-benzoquinone + S-Adenosyl-L-methionine → 2-Octaprenyl-3-methyl-6-methoxy-1,4-benzoquinone + S-Adenosyl-L-homocysteine + H+ in the cytosol. URFGTT (EC 2.1.1.-), encoded by 886289.3.1527_13.peg.

Genes: CN08_RS13420, CN08_RS13435, CN08_RS13425, 886289.3.958_5_4.peg, CN08_RS05430, CN08_RS06980, CN08_RS03320, CN08_RS04635, CN08_RS04780, CN08_RS12515, CN08_RS13035, 886289.3.1508_3.peg, CN08_RS04745, CN08_RS06235, CN08_RS06230, CN08_RS10075, CN08_RS09470, CN08_RS04290, 886289.3.1527_13.peg

Subsystem: Cell wall biosynthesis